Transport in Mycobacterium icosiumassiliensis 8WA6
Subsystem of EMBL GEMs Mycobacterium icosiumassiliensis 8WA6, a genome-scale metabolic model of Mycobacterium icosiumassiliensis 8WA6. It holds 57 reactions and 36 genes.
The model file names no subsystems; reactions are grouped by the subsystem or pathway that their identifiers have in BiGG, VMH, KEGG or MetaCyc, so a group may be only a fragment of its pathway.

1. 2 Phosphoglycolate transport inout via proton symport
   H+ [extracellular space] + 2-Phosphoglycolate [extracellular space] <=> 2-Phosphoglycolate [cytosol] + H+ [cytosol]

2. L arabinitol transport via passive diffusion
   L Arabinitol [extracellular space] <=> L Arabinitol [cytosol]

3. ACYSBMNt
   Acetyl-cystine-bimane [cytosol] <=> Acetyl-cystine-bimane [extracellular space]

4. AMP transport inout via proton symport
   AMP [extracellular space] + H+ [extracellular space] <=> AMP [cytosol] + H+ [cytosol]

5. L asparagine reversible transport via proton symport
   L-Asparagine [extracellular space] + H+ [extracellular space] <=> L-Asparagine [cytosol] + H+ [cytosol]
   Genes: WP_067968302.1

6. BMNt
   Bimane [cytosol] <=> Bimane [extracellular space]

7. Calcium transport inout via proton antiporter
   Calcium [cytosol] + H+ [extracellular space] <=> H+ [cytosol] + Calcium [extracellular space]

8. Choline sulfate transport in via ABC system
   ATP [cytosol] + H2O [cytosol] + Choline sulfate [extracellular space] => ADP [cytosol] + H+ [cytosol] + Phosphate [cytosol] + Choline sulfate [cytosol]

9. CMP transport inout via proton symport
   CMP [extracellular space] + H+ [extracellular space] <=> CMP [cytosol] + H+ [cytosol]

10. Cobalt (Co+2) transport via diffusion (extracellular to cytoplasm)
   Co2+ [cytosol] <=> Co2+ [extracellular space]
   Genes: WP_067975314.1

11. Cytosine transport in via proton symport
   Cytosine [extracellular space] + H+ [extracellular space] => Cytosine [cytosol] + H+ [cytosol]

12. Cys Gly transport in via symport
   Cys-Gly [extracellular space] + H+ [extracellular space] => Cys-Gly [cytosol] + H+ [cytosol]

13. D-serine transport via proton symport
   H+ [extracellular space] + D-Serine [extracellular space] <=> H+ [cytosol] + D-Serine [cytosol]

14. DTMP transport inout via proton symport
   DTMP [extracellular space] + H+ [extracellular space] <=> DTMP [cytosol] + H+ [cytosol]

15. Iron (II) transport via ABC system
   ATP [cytosol] + H2O [cytosol] + Fe2+ [extracellular space] => ADP [cytosol] + Fe2+ [cytosol] + H+ [cytosol] + Phosphate [cytosol]
   Genes: WP_067966910.1 or WP_067974599.1 or (WP_067971601.1 and WP_067972399.1)

16. Iron (III) transport via ABC system, EC 3.6.3.30
   ATP [cytosol] + H2O [cytosol] + Fe3+ [extracellular space] => ADP [cytosol] + Fe3+ [cytosol] + H+ [cytosol] + Phosphate [cytosol]
   Genes: WP_067971601.1 and WP_067972399.1

17. Folate transport via proton simport
   H+ [extracellular space] + Folate [extracellular space] <=> H+ [cytosol] + Folate [cytosol]

18. Formate transport in via proton symport
   Formate [extracellular space] + H+ [extracellular space] => Formate [cytosol] + H+ [cytosol]
   Genes: WP_067976717.1

19. D galactose transport in via proton symport
   D-Galactose [extracellular space] + H+ [extracellular space] => D-Galactose [cytosol] + H+ [cytosol]
   Genes: WP_067970439.1

20. D-glucose transport via ABC system, EC 3.6.3.17
   ATP [cytosol] + H2O [cytosol] + D-Glucose [extracellular space] => ADP [cytosol] + D-Glucose [cytosol] + H+ [cytosol] + Phosphate [cytosol]
   Genes: WP_067975320.1 and WP_067975322.1 and WP_067975324.1

21. D-gluconate transport via proton symport, reversible
   D-Gluconate [extracellular space] + H+ [extracellular space] <=> D-Gluconate [cytosol] + H+ [cytosol]

22. Glycine betaine transport via proton symport, reversible
   Glycine betaine [extracellular space] + H+ [extracellular space] <=> Glycine betaine [cytosol] + H+ [cytosol]

23. Ydroxyphenylacetate transport in via proton symporter
   H+ [extracellular space] + 4-Hydroxyphenylacetate [extracellular space] <=> H+ [cytosol] + 4-Hydroxyphenylacetate [cytosol]
   Genes: WP_067975708.1

24. Indoleacetaldehyde transport  extracellular
   Indole 3 acetaldehyde [cytosol] <=> Indole 3 acetaldehyde [extracellular space]

25. Potassium ABC transporter, EC 3.6.3.12
   ATP [cytosol] + H2O [cytosol] + Potassium [extracellular space] => ADP [cytosol] + H+ [cytosol] + Potassium [cytosol] + Phosphate [cytosol]
   Genes: WP_067977122.1 and WP_067977124.1 and WP_078058906.1

26. Lactose transport via ABC system (import)
   ATP [cytosol] + H2O [cytosol] + Lactose [extracellular space] => ADP [cytosol] + H+ [cytosol] + Lactose [cytosol] + Phosphate [cytosol]
   Genes: WP_067971453.1 and WP_067971456.1 and WP_078058590.1

27. L LACt3
   L-Lactate [cytosol] + H+ [extracellular space] => H+ [cytosol] + L-Lactate [extracellular space]
   Genes: WP_067968833.1

28. Maltose transport via ABC system, EC 3.6.3.19
   ATP [cytosol] + H2O [cytosol] + Maltose [extracellular space] => ADP [cytosol] + H+ [cytosol] + Maltose [cytosol] + Phosphate [cytosol]
   Genes: WP_067975320.1 and WP_067975322.1 and WP_067975324.1

29. MALTHPabc
   ATP [cytosol] + H2O [cytosol] + Maltoheptaose [extracellular space] => ADP [cytosol] + H+ [cytosol] + Maltoheptaose [cytosol] + Phosphate [cytosol]
   Genes: WP_067975320.1 and WP_067975322.1 and WP_067975324.1

30. MAN1P transport inout via proton symport
   H+ [extracellular space] + D-Mannose 1-phosphate [extracellular space] <=> H+ [cytosol] + D-Mannose 1-phosphate [cytosol]

31. MAN6P transport inout via proton symport
   H+ [extracellular space] + D-Mannose 6-phosphate [extracellular space] <=> H+ [cytosol] + D-Mannose 6-phosphate [cytosol]

32. Magnesium transport in/out via permease (no H+)
   Magnesium [extracellular space] => Magnesium [cytosol]
   Genes: WP_067975314.1 or WP_067975338.1

33. Manganese transport in via proton symport
   H+ [extracellular space] + Mn2+ [extracellular space] => H+ [cytosol] + Mn2+ [cytosol]
   Genes: WP_096867447.1

34. Molybdate transport via ABC system, EC 3.6.3.29
   ATP [cytosol] + H2O [cytosol] + Molybdate [extracellular space] => ADP [cytosol] + H+ [cytosol] + Molybdate [cytosol] + Phosphate [cytosol]

35. Sodium proton antiporter (H:NA is 2)
   Sodium [cytosol] + 2 H+ [extracellular space] => 2 H+ [cytosol] + Sodium [extracellular space]
   Genes: WP_067970484.1

36. Nitrate transport in via nitrite antiport
   Nitrite [cytosol] + Nitrate [extracellular space] => Nitrate [cytosol] + Nitrite [extracellular space]
   Genes: WP_096867505.1

37. O-antigen unit (O5) translocase
   H+ [periplasm] + Undecaprenyl diphosphate galactose-rhamnose-mannose-abequose-acetyl [cytosol] => H+ [cytosol] + Undecaprenyl diphosphate galactose-rhamnose-mannose-abequose-acetyl [periplasm]

38. O-antigen unit (O5) translocase
   Undecaprenyl diphosphate galactose-rhamnose-mannose-abequose-acetyl [periplasm] => Undecaprenyl diphosphate galactose-rhamnose-mannose-abequose-acetyl [extracellular space]

39. PACt2r
   H+ [extracellular space] + Phenylacetic acid [extracellular space] <=> H+ [cytosol] + Phenylacetic acid [cytosol]

40. Pdima translocase
   Phthiocerol dimycocerosate A (Mtb) [cytosol] => Phthiocerol dimycocerosate A (Mtb) [extracellular space]
   Genes: WP_096867528.1

41. Phosphate transport via ABC system, EC 3.6.3.27
   ATP [cytosol] + H2O [cytosol] + Phosphate [extracellular space] => ADP [cytosol] + H+ [cytosol] + 2 Phosphate [cytosol]
   Genes: WP_067969692.1

42. Phosphate transport in/out via three Na+ symporter
   3 Sodium [extracellular space] + Phosphate [extracellular space] => 3 Sodium [cytosol] + Phosphate [cytosol]

43. Ppdima translocase
   Phenol phthiocerol dimycocerosate (Mtb) [cytosol] => Phenol phthiocerol dimycocerosate (Mtb) [extracellular space]
   Genes: WP_096867528.1

44. D-ribose transport via ABC system, EC 3.6.3.17
   ATP [cytosol] + H2O [cytosol] + D-Ribose [extracellular space] => ADP [cytosol] + H+ [cytosol] + Phosphate [cytosol] + D-Ribose [cytosol]
   Genes: WP_067975320.1 and WP_067975322.1 and WP_067975324.1

45. SKMt2
   H+ [extracellular space] + Shikimate [extracellular space] <=> H+ [cytosol] + Shikimate [cytosol]
   Genes: WP_078058637.1

46. Sulfur diffusion
   Sulfur [extracellular space] <=> Sulfur [cytosol]
   Genes: none (spontaneous)

47. Sulfate transport via ABC system, EC 3.6.3.25
   ATP [cytosol] + H2O [cytosol] + Sulfate [extracellular space] => ADP [cytosol] + H+ [cytosol] + Phosphate [cytosol] + Sulfate [cytosol]
   Genes: WP_067974493.1 and WP_067974495.1 and WP_067974498.1 and WP_067974499.1

48. Tartrate/succinate antiporter
   Succinate [cytosol] + L-tartrate [extracellular space] <=> L-tartrate [cytosol] + Succinate [extracellular space]
   Genes: WP_067975708.1

49. Taurine transport via ABC system, EC 3.6.3.36
   ATP [cytosol] + H2O [cytosol] + Taurine [extracellular space] => ADP [cytosol] + H+ [cytosol] + Phosphate [cytosol] + Taurine [cytosol]
   Genes: WP_067972906.1 and WP_067972910.1 and WP_067976943.1

50. Thymine transport inout via proton symport
   H+ [extracellular space] + Thymine [extracellular space] <=> H+ [cytosol] + Thymine [cytosol]

51. Trehalose  transport via ABC system
   ATP [cytosol] + H2O [cytosol] + Trehalose [extracellular space] => ADP [cytosol] + H+ [cytosol] + Phosphate [cytosol] + Trehalose [cytosol]
   Genes: WP_067975320.1 and WP_067975322.1 and WP_067975324.1

52. Thiosulfate transport via ABC system, EC 3.6.3.25
   ATP [cytosol] + H2O [cytosol] + Thiosulfate [extracellular space] => ADP [cytosol] + H+ [cytosol] + Phosphate [cytosol] + Thiosulfate [cytosol]
   Genes: WP_067974493.1 and WP_067974495.1 and WP_067974498.1 and WP_067974499.1

53. D-xylose transport via ABC system
   ATP [cytosol] + H2O [cytosol] + D-Xylose [extracellular space] => ADP [cytosol] + H+ [cytosol] + Phosphate [cytosol] + D-Xylose [cytosol]
   Genes: WP_067975320.1 and WP_067975322.1 and WP_067975324.1

54. Citrate transport in via Zn complex
   Citrate [extracellular space] + H+ [extracellular space] + Zinc [extracellular space] => Citrate [cytosol] + H+ [cytosol] + Zinc [cytosol]

55. Zinc transport out via antiport
   Zinc [cytosol] + H+ [extracellular space] + Potassium [extracellular space] => H+ [cytosol] + Potassium [cytosol] + Zinc [extracellular space]
   Genes: WP_067968218.1

56. Copper transport via ABC system, EC 3.6.3.4
   ATP [cytosol] + H2O [cytosol] + Cu2+ [extracellular space] => ADP [cytosol] + Cu2+ [cytosol] + H+ [cytosol] + Phosphate [cytosol]
   Genes: WP_067966778.1

57. Copper export via ATPase, EC 3.6.3.4
   ATP [cytosol] + Cu2+ [cytosol] + H2O [cytosol] => ADP [cytosol] + H+ [cytosol] + Phosphate [cytosol] + Cu2+ [extracellular space]
   Genes: WP_067966778.1 or WP_067970636.1

Genes: WP_067968302.1, WP_067975314.1, WP_067966778.1, WP_067970636.1, WP_067966910.1, WP_067974599.1, WP_067971601.1, WP_067972399.1, WP_067976717.1, WP_067970439.1, WP_067975320.1, WP_067975322.1, WP_067975324.1, WP_067975708.1, WP_067977122.1, WP_067977124.1, WP_078058906.1, WP_067971453.1, WP_067971456.1, WP_078058590.1, WP_067968833.1, WP_067975338.1, WP_096867447.1, WP_067970484.1, WP_096867505.1, WP_096867528.1, WP_067969692.1, WP_078058637.1, WP_067974493.1, WP_067974495.1, WP_067974498.1, WP_067974499.1, WP_067972906.1, WP_067972910.1, WP_067976943.1, WP_067968218.1